Cardiolipin Biosynthesis CL(a-13:0/i-16:0/i-24:0/i-16:0) (SMP0046860, PW047766)

Organism: Homo sapiens
Category: Disease

Summary
Cardiolipin (CL) is an important component of the inner mitochondrial membrane where it constitutes about 20% of the total lipid composition. It is essential for the optimal function of numerous enzymes that are involved in mitochondrial energy metabolism. (Wikipedia) Cardiolipin biosynthesis occurs mainly in the mitochondria, but there also exists an alternative synthesis route for CDP-diacylglycerol that takes place in the endoplasmic reticulum. This second route may supplement this pathway. All membrane-localized enzymes are coloured dark green in the image. First, dihydroxyacetone phosphate (or glycerone phosphate) from glycolysis is used by the cytosolic enzyme glycerol-3-phosphate dehydrogenase [NAD(+)] to synthesize sn-glycerol 3-phosphate. Second, the mitochondrial outer membrane enzyme glycerol-3-phosphate acyltransferase esterifies an acyl-group to the sn-1 position of sn-glycerol 3-phosphate to form 1-acyl-sn-glycerol 3-phosphate (lysophosphatidic acid or LPA). Third, the enzyme 1-acyl-sn-glycerol-3-phosphate acyltransferase converts LPA into phosphatidic acid (PA or 1,2-diacyl-sn-glycerol 3-phosphate) by esterifying an acyl-group to the sn-2 position of the glycerol backbone. PA is then transferred to the inner mitochondrial membrane to continue cardiolipin synthesis. Fourth, magnesium-dependent phosphatidate cytidylyltransferase catalyzes the conversion of PA into CDP-diacylglycerol. Fifth, CDP-diacylglycerol--glycerol-3-phosphate 3-phosphatidyltransferase synthesizes phosphatidylglycerophosphate (PGP). Sixth, phosphatidylglycerophosphatase and protein-tyrosine phosphatase dephosphorylates PGP to form phosphatidylglycerol (PG). Last, cardiolipin synthase catalyzes the synthesis of cardiolipin by transferring a phosphatidyl group from a second CDP-diacylglycerol to PG. It requires a divalent metal cation cofactor. Newly synthesized cardiolipins undergo remodeling, a process carried out by the enzyme tafazzin. A mutated tafazzin gene disrupts this post-synthetic remodeling and causes Barth syndrome (BTHS), an X-linked human disease (PMID: 16973164). BTHS patients seem to lack acyl specificity and consequently, many potential cardiolipin species can exist (PMID: 16226238).

Reactions
1. NADH + Dihydroxyacetone phosphate + Hydrogen Ion => NAD + Glycerol 3-phosphate; enzyme: Glycerol-3-phosphate dehydrogenase [NAD(+)], cytoplasmic (GPD1)
2. Anteisotridecanoyl-CoA + Glycerol 3-phosphate => Coenzyme A + LPA(a-13:0/0:0); enzyme: Glycerol-3-phosphate acyltransferase 1, mitochondrial (GPAM)
3. Isohexadecanoyl-CoA + LPA(a-13:0/0:0) => Coenzyme A + PA(a-13:0/i-16:0); enzyme: 1-acyl-sn-glycerol-3-phosphate acyltransferase epsilon (AGPAT5)
4. Cytidine triphosphate + PA(a-13:0/i-16:0) => CDP-DG(a-13:0/i-16:0) + Pyrophosphate; enzyme: Phosphatidate cytidylyltransferase 2 (CDS2); EC 2.7.7.41
5. CDP-DG(a-13:0/i-16:0) + Glycerol 3-phosphate => Cytidine monophosphate + PGP(a-13:0/i-16:0); enzyme: CDP-diacylglycerol--glycerol-3-phosphate 3-phosphatidyltransferase, mitochondrial (PGS1); EC 2.7.8.5
6. Water + PGP(a-13:0/i-16:0) => Phosphate + PG(a-13:0/i-16:0); enzyme: Phosphatidylglycerophosphatase and protein-tyrosine phosphatase 1 (PTPMT1)
7. CDP-DG(i-24:0/i-16:0) + PG(a-13:0/i-16:0) => Cytidine monophosphate + CL(a-13:0/i-16:0/i-24:0/i-16:0); enzyme: Cardiolipin synthase (CRLS1)

Linked pathways
Glycolysis via Dihydroxyacetone phosphate

Proteins
Phosphatidate cytidylyltransferase 2 (CDS2, O95674); Cardiolipin synthase (CRLS1, Q9UJA2); CDP-diacylglycerol--glycerol-3-phosphate 3-phosphatidyltransferase, mitochondrial (PGS1, Q32NB8); Glycerol-3-phosphate acyltransferase 1, mitochondrial (GPAM, Q9HCL2); Glycerol-3-phosphate dehydrogenase [NAD(+)], cytoplasmic (GPD1, P21695); Phosphatidylglycerophosphatase and protein-tyrosine phosphatase 1 (PTPMT1, Q8WUK0); 1-acyl-sn-glycerol-3-phosphate acyltransferase epsilon (AGPAT5, Q9NUQ2)

Metabolites
Anteisotridecanoyl-CoA; CDP-DG(a-13:0/i-16:0); CDP-DG(i-24:0/i-16:0); CL(a-13:0/i-16:0/i-24:0/i-16:0); Coenzyme A; Cytidine monophosphate; Cytidine triphosphate; Dihydroxyacetone phosphate; Glycerol 3-phosphate; Hydrogen Ion; Isohexadecanoyl-CoA; LPA(a-13:0/0:0); NAD; NADH; PA(a-13:0/i-16:0); PG(a-13:0/i-16:0); PGP(a-13:0/i-16:0); Phosphate; Pyrophosphate; Water

References
PMID 16678169, PMID 21173190, PMID 22409430, PMID 18238778, PMID 16460752, PMID 24549054, PMID 7772607, PMID 14702039, PMID 17974005